A KEGG organism pathway
Organism: Sphingomonas sp. MS122 (Prokaryotes > Bacteria > Alphaproteobacteria > Sphingomonas)
Derived from the reference map by orthology, which does not show that the pathway is active here.
Only part of this genome's gene assignments is listed here.

[Reaction sequence 1 (genes listed for only part of it)]
Step 1: UDP => dUDP. Reaction R02018.
Step 2: dUDP <=> dUTP. ATP + dUDP <=> ADP + dUTP (R02331, EC 2.7.4.6). Catalysed by nucleoside-diphosphate kinase: ndk (ACO227_19305).
Step 3: dUTP => dUMP. dUTP + H2O <=> dUMP + Diphosphate (R02100, EC 3.6.1.23). Catalysed by dUTP diphosphatase: dut (ACO227_11755).
Step 4: dUMP => dTMP. Reaction R02101 or R06613.
Step 5: dTMP => dTDP. ATP + dTMP <=> ADP + dTDP (R02094, EC 2.7.4.9). Catalysed by dTMP kinase: tmk (ACO227_15180).
Step 6: dTDP <=> dTTP. ATP + dTDP <=> ADP + dTTP (R02093, EC 2.7.4.6). Catalysed by nucleoside-diphosphate kinase: ndk.

[Reaction sequence 2 (genes listed for only part of it)]
Step 1: UMP <=> UDP. ATP + UMP <=> ADP + UDP (R00158, EC 2.7.4.22). Catalysed by uridylate kinase: pyrH (ACO227_15485).
Step 2: UDP <=> UTP. ATP + UDP <=> ADP + UTP (R00156, EC 2.7.4.6). Catalysed by nucleoside-diphosphate kinase: ndk.
Step 3: UTP => CTP. Reaction R00571 or R00573.
Step 4: CTP <=> CDP. ATP + CDP <=> ADP + CTP (R00570, EC 2.7.4.6). Catalysed by nucleoside-diphosphate kinase: ndk.

[Further reactions]
L-Glutamine => Carbamoyl phosphate. 2 ATP + L-Glutamine + HCO3- + H2O <=> 2 ADP + Orthophosphate + L-Glutamate + Carbamoyl phosphate (R00575, EC 6.3.5.5). Catalysed by carbamoyl-phosphate synthase small subunit: carA (ACO227_14585).
Orotate + 5-Phospho-alpha-D-ribose 1-diphosphate <=> Orotidine 5'-phosphate. Orotidine 5'-phosphate + Diphosphate <=> Orotate + 5-Phospho-alpha-D-ribose 1-diphosphate (R01870, EC 2.4.2.10). Catalysed by orotate phosphoribosyltransferase: pyrE (ACO227_05440).
Orotidine 5'-phosphate => UMP. Orotidine 5'-phosphate <=> UMP + CO2 (R00965, EC 4.1.1.23). Catalysed by orotidine-5'-phosphate decarboxylase: pyrF (ACO227_15740).
UMP => Uridine. UMP + H2O <=> Uridine + Orthophosphate (R00963, EC 3.1.3.5). Catalysed by 5'/3'-nucleotidase: surE (ACO227_15970).
dUMP => dUDP. ATP + dUMP <=> ADP + dUDP (R02098, EC 2.7.4.9). Catalysed by dTMP kinase: tmk.
dUMP => Deoxyuridine. dUMP + H2O <=> Deoxyuridine + Orthophosphate (R02102, EC 3.1.3.5). Catalysed by 5'/3'-nucleotidase: surE.
dTMP => Thymidine. dTMP + H2O <=> Thymidine + Orthophosphate (R01569, EC 3.1.3.5). Catalysed by 5'/3'-nucleotidase: surE.
dTTP => dTMP. dTTP + H2O <=> dTMP + Diphosphate (R11323, EC 3.6.1.9). Catalysed by nucleoside triphosphate diphosphatase: mazG (ACO227_15210).
UTP => UMP. UTP + H2O <=> UMP + Diphosphate (R00662, EC 3.6.1.9). Catalysed by nucleoside triphosphate diphosphatase: mazG.
CTP => CMP. CTP + H2O <=> CMP + Diphosphate (R00515, EC 3.6.1.9). Catalysed by nucleoside triphosphate diphosphatase: mazG.
CMP => Cytidine. CMP + H2O <=> Cytidine + Orthophosphate (R00511, EC 3.1.3.5). Catalysed by 5'/3'-nucleotidase: surE.
CMP <=> CDP. ATP + CMP <=> ADP + CDP (R00512, EC 2.7.4.25). Catalysed by CMP/dCMP kinase: cmk (ACO227_15395).
dCDP <=> dCTP. ATP + dCDP <=> ADP + dCTP (R02326, EC 2.7.4.6). Catalysed by nucleoside-diphosphate kinase: ndk.
dCMP => Deoxycytidine. dCMP + H2O <=> Deoxycytidine + Orthophosphate (R01664, EC 3.1.3.5). Catalysed by 5'/3'-nucleotidase: surE.
dCMP <=> dCDP. ATP + dCMP <=> ADP + dCDP (R01665, EC 2.7.4.25). Catalysed by CMP/dCMP kinase: cmk.
2'-Deoxy-5-hydroxymethylcytidine-5'-diphosphate => 2'-Deoxy-5-hydroxymethylcytidine-5'-triphosphate. 2'-Deoxy-5-hydroxymethylcytidine-5'-diphosphate + ATP <=> 2'-Deoxy-5-hydroxymethylcytidine-5'-triphosphate + ADP (R00139, EC 2.7.4.6). Catalysed by nucleoside-diphosphate kinase: ndk.
dCTP => dUTP. dCTP + H2O <=> dUTP + Ammonia (R02325, EC 3.5.4.13). Catalysed by dCTP deaminase: dcd (ACO227_02130).
3'-UMP => Uridine. 3'-UMP + H2O <=> Uridine + Orthophosphate (R01877, EC 3.1.3.6). Catalysed by 5'/3'-nucleotidase: surE.
3'-CMP => Cytidine. 3'-CMP + H2O <=> Cytidine + Orthophosphate (R02370, EC 3.1.3.6). Catalysed by 5'/3'-nucleotidase: surE.

Name of this pathway: Pyrimidine metabolism - Sphingomonas sp. MS122
KEGG pathway spms00240
Class: Metabolism > Nucleotide metabolism

[Modules complete in this genome]
Pyrimidine deoxyribonucleotide biosynthesis, UDP => dTTP (M00938)
